Unassigned in Salmonella enterica subsp enterica serovar Typhimurium str STm4
Subsystem of AGORA2 Salmonella enterica subsp enterica serovar Typhimurium str STm4, a genome-scale metabolic model of Salmonella enterica subsp enterica serovar Typhimurium str STm4, version 2.01. It holds 6 reactions and 21 genes.

1. Oxaloacetate Decarboxylase, EC 1.1.1.38, 1.1.1.40, 4.1.1.-, 4.1.1.3
   H+ + Oxaloacetate → CO2 + Pyruvate  (cytosol)
   Genes: (WP_049816409.1 or B574_RS44040 or B574_RS31925 or B574_RS38800) or (B574_RS43300 or WP_000150421.1 or B574_RS38805) or (B574_RS38810 or B574_RS49720 or B574_RS37840)

2. Propanoate:CoA ligase (AMP-forming) irreversible
   ATP + H+ + Propionate → Propinol adenylate + Diphosphate  (cytosol)
   Genes: WP_000083882.1 or B574_RS36045

3. Propinol Adenylate:Coa Ligase (AMP-Forming) Ec:6.2.1.17 Ec:6.2.1.1
   Propinol adenylate + CoA ⇌ AMP + H+ + Propanoyl-CoA  (cytosol)
   Genes: B574_RS36045 or WP_000083882.1

4. ATP:(R)-Glycerate 3-Phosphotransferase Ec:2.7.1.31
   ATP + D-glycerate → 3-Phospho-D-glycerate + ADP + H+  (cytosol)
   Genes: (WP_000706479.1 or B574_RS40565 or WP_001520562.1 or B574_RS30485 or B574_RS48400 or WP_000706331.1) or (B574_RS43930 or B574_RS32335)

5. Isocitrate:NADP+ Oxidoreductase (Decarboxylating) Ec:1.1.1.42
   Isocitrate + NADP+ ⇌ oxalatosuccinate(3-) + H+ + NADPH  (cytosol)
   Genes: B574_RS33355

6. Oxalosuccinate:NADP+ Oxidoreductase (Decarboxylating) Ec:1.1.1.42
   oxalatosuccinate(3-) + H+ → 2-Oxoglutarate + CO2  (cytosol)
   Genes: B574_RS33355

Genes: WP_049816409.1, B574_RS44040, B574_RS31925, B574_RS38800, B574_RS43300, WP_000150421.1, B574_RS38805, B574_RS38810, B574_RS49720, B574_RS37840, B574_RS33355, B574_RS36045, WP_000083882.1, WP_000706479.1, B574_RS40565, WP_001520562.1, B574_RS30485, B574_RS48400, WP_000706331.1, B574_RS43930, B574_RS32335